Carbon fixation in photosynthetic organisms - Sporosarcina sp. ANT_H38
KEGG pathway spoh00710
Organism: Sporosarcina sp. ANT_H38 (Prokaryotes > Bacteria > Bacilli > Sporosarcina)
Genes are placed on KEGG's reference pathway by orthology. The organism may not use every step.
Only part of this genome's gene assignments is listed here.
Class: Metabolism > Energy metabolism

[Reductive pentose phosphate cycle (Calvin cycle) (module M00165, partly present)]
Step 1: CO2 + D-Ribulose 1,5-bisphosphate => 3-Phospho-D-glycerate. Reaction R00024.
Step 2: 3-Phospho-D-glycerate => 3-Phospho-D-glyceroyl phosphate. ATP + 3-Phospho-D-glycerate <=> ADP + 3-Phospho-D-glyceroyl phosphate (R01512, EC 2.7.2.3). Catalysed by phosphoglycerate kinase: pgk (GGGNBK_19815).
Step 3: 3-Phospho-D-glyceroyl phosphate => D-Glyceraldehyde 3-phosphate. D-Glyceraldehyde 3-phosphate + Orthophosphate + NAD+ <=> 3-Phospho-D-glyceroyl phosphate + NADH + H+ (R01061, EC 1.2.1.12, 1.2.1.59). Catalysed by glyceraldehyde 3-phosphate dehydrogenase (phosphorylating): gap (GGGNBK_19820); glyceraldehyde-3-phosphate dehydrogenase (NAD(P)+) (phosphorylating): gapA (GGGNBK_15630). Alternatively: D-Glyceraldehyde 3-phosphate + Orthophosphate + NADP+ <=> 3-Phospho-D-glyceroyl phosphate + NADPH + H+ (R01063, EC 1.2.1.59). Catalysed by glyceraldehyde-3-phosphate dehydrogenase (NAD(P)+) (phosphorylating): gapA.
Step 4: D-Glyceraldehyde 3-phosphate <=> Glycerone phosphate (R01015, EC 5.3.1.1). Catalysed by triosephosphate isomerase (TIM): tpiA (GGGNBK_19810).
Step 5: D-Glyceraldehyde 3-phosphate + Glycerone phosphate => D-Fructose 1,6-bisphosphate. Reaction R01068.
Step 6: D-Fructose 1,6-bisphosphate => D-Fructose 6-phosphate. D-Fructose 1,6-bisphosphate + H2O <=> D-Fructose 6-phosphate + Orthophosphate (R00762, EC 3.1.3.11). Catalysed by fructose-1,6-bisphosphatase II: glpX (GGGNBK_03720), glpX (GGGNBK_08575).
Step 7: D-Fructose 6-phosphate + D-Glyceraldehyde 3-phosphate <=> D-Erythrose 4-phosphate + D-Xylulose 5-phosphate (R01067, EC 2.2.1.1). Catalysed by transketolase: tkt (GGGNBK_08275).
Step 8: D-Erythrose 4-phosphate + Glycerone phosphate => Sedoheptulose 1,7-bisphosphate. Reaction R01829.
Step 9: From the product of step 7: D-Erythrose 4-phosphate + D-Fructose 6-phosphate => Sedoheptulose 7-phosphate + D-Glyceraldehyde 3-phosphate. Sedoheptulose 7-phosphate + D-Glyceraldehyde 3-phosphate <=> D-Erythrose 4-phosphate + D-Fructose 6-phosphate (R08575, EC 2.2.1.2). Catalysed by transaldolase: fsa (GGGNBK_03710).
Step 10: From the product of step 8: Sedoheptulose 1,7-bisphosphate => Sedoheptulose 7-phosphate. Reaction R01845.
Step 11: Sedoheptulose 7-phosphate + D-Glyceraldehyde 3-phosphate <=> D-Ribose 5-phosphate + D-Xylulose 5-phosphate (R01641, EC 2.2.1.1). Catalysed by transketolase: tkt.
Step 12: D-Ribose 5-phosphate <=> D-Ribulose 5-phosphate (R01056, EC 5.3.1.6). Catalysed by ribose 5-phosphate isomerase B: rpiB (GGGNBK_03775).
Step 13: From the product of step 11: D-Xylulose 5-phosphate => D-Ribulose 5-phosphate. D-Ribulose 5-phosphate <=> D-Xylulose 5-phosphate (R01529, EC 5.1.3.1). Catalysed by ribulose-phosphate 3-epimerase: rpe (GGGNBK_07600).
Step 14: D-Ribulose 5-phosphate => D-Ribulose 1,5-bisphosphate. Reaction R01523.

[Further reactions]
* Oxaloacetate => (S)-Malate. (S)-Malate + NAD+ <=> Oxaloacetate + NADH + H+ (R00342, EC 1.1.1.37). Catalysed by malate dehydrogenase: mdh (GGGNBK_15665).
* Oxaloacetate => Phosphoenolpyruvate. ATP + Oxaloacetate <=> ADP + Phosphoenolpyruvate + CO2 (R00341, EC 4.1.1.49). Catalysed by phosphoenolpyruvate carboxykinase (ATP): pckA (GGGNBK_17750).
